model_bp1 (SystemsBioinformatics/pub-data): Carbon fixation pathways in prokaryotes
Organism: an organism or community that the file does not name
18 reactions and 46 genes.

1. R01975 ((S)-3-Hydroxybutanoyl-CoA+NAD+<=>Acetoacetyl-CoA+NADH+H+) (005640)
   NAD+ + (S)-3-Hydroxybutanoyl-CoA <=> H+ + NADH + Acetoacetyl-CoA  (C 00001)
   Genes: BP1917
   KEGG R01975

2. R00238 (2Acetyl-CoA<=>CoA+Acetoacetyl-CoA) (003077)
   2 Acetyl-CoA <=> CoA + Acetoacetyl-CoA  (C 00001)
   Genes: BP2059 or BP0332 or BP0422 or BP0447 or BP2099
   KEGG R00238

3. R00405 (ATP+Succinate+CoA<=>ADP+Orthophosphate+Succinyl-CoA) (006965)
   CoA + ATP + Succinate <=> ADP + Orthophosphate + Succinyl-CoA  (C 00001)
   Genes: BP2540 or BP2541
   KEGG R00405

4. R01082 ((S)-Malate<=>Fumarate+H2O) (000400)
   (S)-Malate <=> H2O + Fumarate  (C 00001)
   Genes: BP0248
   KEGG R01082

5. R02164 (Quinone+Succinate<=>Hydroquinone+Fumarate) (001842)
   Succinate + Quinone <=> Fumarate + Hydroquinone  (C 00001)
   Genes: BP2361 or BP2360
   KEGG R02164

6. R01325 (Citrate<=>cis-Aconitate+H2O) (004394)
   Citrate <=> cis-Aconitate + H2O  (C 00001)
   Genes: BP0647 or BP2014 or BP2021 or BP2369
   KEGG R01325

7. R01900 (Isocitrate<=>cis-Aconitate+H2O) (006238)
   Isocitrate <=> cis-Aconitate + H2O  (C 00001)
   Genes: BP0647 or BP2021 or BP2369 or BP2014
   KEGG R01900

8. R00235 (ATP+Acetate+CoA<=>AMP+Diphosphate+Acetyl-CoA) (003070)
   CoA + ATP + Acetate <=> Acetyl-CoA + Diphosphate + AMP  (C 00001)
   Genes: BP2409
   KEGG R00235

9. R00742 (ATP+Acetyl-CoA+HCO3-<=>ADP+Orthophosphate+Malonyl-CoA) (010951)
   HCO3- + ATP + Acetyl-CoA <=> ADP + Orthophosphate + Malonyl-CoA  (C 00001)
   Genes: BP3181
   KEGG R00742

10. R00230 (Acetyl-CoA+Orthophosphate<=>CoA+Acetylphosphate) (002934)
   Acetyl-CoA + Orthophosphate <=> CoA + Acetyl phosphate  (C 00001)
   Genes: BP1004
   KEGG R00230

11. R00315 (ATP+Acetate<=>ADP+Acetylphosphate) (007482)
   ATP + Acetate <=> ADP + Acetyl phosphate  (C 00001)
   Genes: BP1003
   KEGG R00315

12. R00267 (Isocitrate+NADP+<=>2-Oxoglutarate+CO2+NADPH+H+) (003087)
   Isocitrate + NADP+ <=> NADPH + CO2 + H+ + 2-Oxoglutarate  (C 00001)
   Genes: BP2488
   KEGG R00267

13. R03026 ((S)-3-Hydroxybutanoyl-CoA<=>Crotonoyl-CoA+H2O) (010138)
   (S)-3-Hydroxybutanoyl-CoA <=> Crotonoyl-CoA + H2O  (C 00001)
   Genes: BP0627 or BP0309 or BP0029 or BP1782 or BP1808 or BP3219 or BP3277 or BP0662 or BP0669 or BP0145 or BP1536 or BP2677 or BP3844 or BP3305 or BP1781 or BP0534 or BP2093 or BP0635 or BP3304 or BP2550 or BP0417 or BP3317 or BP3198
   KEGG R03026

14. R05076 (L-erythro-3-Methylmalyl-CoA<=>2-Methylfumaryl-CoA+H2O) (003367)
   L-erythro-3-Methylmalyl-CoA <=> H2O + 2-Methylfumaryl-CoA  (C 00001)
   Genes: BP0436
   KEGG R05076

15. R00342 ((S)-Malate+NAD+<=>Oxaloacetate+NADH+H+) (007539)
   (S)-Malate + NAD+ <=> H+ + NADH + Oxaloacetate  (C 00001)
   Genes: BP2365
   KEGG R00342

16. R03045 (3-Hydroxypropionyl-CoA<=>Propenoyl-CoA+H2O) (009972)
   3-Hydroxypropionyl-CoA <=> H2O + Propenoyl-CoA  (C 00001)
   Genes: BP3305 or BP0627 or BP2093 or BP0029 or BP3198 or BP0145 or BP0669 or BP1782 or BP1536 or BP3844 or BP0534 or BP3304 or BP2550 or BP1781 or BP3277 or BP1808 or BP0309 or BP0662 or BP2677 or BP3219 or BP0417 or BP0635 or BP3317
   KEGG R03045

17. R01220 (5,10-Methylenetetrahydrofolate+NADP+<=>5,10-Methenyltetrahydrofolate+NADPH) (004955)
   NADP+ + 5,10-Methylenetetrahydrofolate <=> NADPH + 5,10-Methenyltetrahydrofolate  (C 00001)
   Genes: BP0990
   KEGG R01220

18. R01655 (5,10-Methenyltetrahydrofolate+H2O<=>10-Formyltetrahydrofolate+H+) (007446)
   H2O + 5,10-Methenyltetrahydrofolate <=> 10-Formyltetrahydrofolate + H+  (C 00001)
   Genes: BP0990
   KEGG R01655

Genes: BP1917, BP2540, BP2541, BP0248, BP0647, BP2014, BP2021, BP2369, BP2409, BP2059, BP0332, BP0422, BP0447, BP2099, BP0990, BP2488, BP1003, BP3181, BP0627, BP0309, BP0029, BP1782, BP1808, BP3219, BP3277, BP0662, BP0669, BP0145, BP1536, BP2677, BP3844, BP3305, BP1781, BP0534, BP2093, BP0635, BP3304, BP2550, BP0417, BP3317, BP3198, BP0436, BP2365, BP2361, BP2360, BP1004